478749.18 (emmamglass/ProbioticsAndWomensHealth): Phenylalanine metabolism
Organism: Marvinbryantia formatexigens DSM 14469
10 reactions and 16 genes.
The model file names no subsystems; reactions are grouped by the subsystem or pathway that their identifiers have in BiGG, VMH, KEGG or MetaCyc, so a group may be only a fragment of its pathway.
Identifiers like bpro:PMF13cell1_00807 are KEGG genes, often of other species, which seem to stand in for this genome's matching genes.

reaction | equation | compartment | EC | gene rule | PMID
Phenylalanine Transaminase | Phenylpyruvate + L-Glutamate <=> L-Phenylalanine + 2-Oxoglutarate | cytosol | 2.6.1.1, 2.6.1.5, 2.6.1.57 | bpro:PMF13cell1_00807 or mdv:C5Q96_00430 or rix:RO1_26560 | -
2-phenylacetamide amidohydrolase | 2-Phenylacetamide + H2O + H+ <=> PACT + NH3 | cytosol | 3.5.1.4 | vei:Veis_0353 or lagg:B0E33_10030 | -
Phenylacetate-Coa Ligase | ATP + CoA + PACT => Phenylacetyl-CoA + PPi + AMP + 2 H+ | cytosol | 6.2.1.30 | dalk:DSCA_28400 or dov:DSCO28_35770 or dba:Dbac_1405 or dwd:DSCW_47150 or ehl:EHLA_3082 | -
2,3-Dehydroadipyl-Coa Hydratase | (3S)-3-Hydroxyadipyl-CoA <=> 5-Carboxy-2-pentenoyl-CoA + H2O | cytosol | 4.2.1.17 | dex:HWD60_13890 | -
Phenylpropanoate:NAD+ delta2-oxidoreductase | (E)-Cinnamate + NADH + H+ <=> Phenylpropanoate + NAD | cytosol | 1.3.1.31 | tep:TepRe1_1798 | -
2-hydroxy-6-ketononotrienedioate hydrolase | 2-Hydroxy-6-ketononatrienedioate + H2O => Oxopent-4-enoate + H+ + Fumarate | cytosol | 3.7.1.-, 3.7.1.14 | ndv:NDEV_1359 | -
2-Hydroxy-6-Oxonona-2,4-Diene-1,9-Dioate Succinylhydrolase | 2-Hydroxy-6-oxonona-2,4-diene-1,9-dioate + H2O => Succinate + H+ + Oxopent-4-enoate | cytosol | 3.7.1.-, 3.7.1.14 | ndv:NDEV_1359 | -
Caffeoyl-CoA O-methyltransferase | Caffeoyl-CoA + S-Adenosyl-L-methionine <=> Feruloyl-CoA + S-Adenosyl-homocysteine + H+ | cytosol | 2.1.1.104 | bce:BC4378 | -
4-Hydroxy-2-Oxopentanoate Pyruvate-Lyase (Acetaldehyde-Forming) | Pyruvate + Acetaldehyde <=> 4-Hydroxy-2-oxovalerate | cytosol | 4.1.3.39 | amij:EQM06_01040 | -
Acetaldehyde Dehydrogenase (Acetylating) | NAD + CoA + Acetaldehyde <=> NADH + Acetyl-CoA + H+ | cytosol | 1.2.1.10 | fpla:A4U99_13295 | -

Genes: bpro:PMF13cell1_00807, mdv:C5Q96_00430, rix:RO1_26560, vei:Veis_0353, lagg:B0E33_10030, dex:HWD60_13890, dalk:DSCA_28400, dov:DSCO28_35770, dba:Dbac_1405, dwd:DSCW_47150, ehl:EHLA_3082, tep:TepRe1_1798, ndv:NDEV_1359, bce:BC4378, amij:EQM06_01040, fpla:A4U99_13295